Path2Models BMID000000140871: alpha-Linolenic acid metabolism
Organism: Archaeoglobus fulgidus (strain ATCC 49558 / VC-16 / DSM 4304 / JCM 9628 / NBRC 100126)
10 reactions and 23 genes.
The model assigns no subsystems; reactions are grouped by the KEGG pathway of their KEGG reaction, so a group may be only a fragment of its pathway. Arrows are two-way because the pipeline did not curate directions.

1. R07899, EC 2.3.1.16
   CoA + OPC4-3-ketoacyl-CoA <=> acetyl-CoA(4-) + jasmonoyl-CoA  (intracellular)
   Genes: AF_RS06525 [AF1291] or MetaCyc_GJBC_18_MONOMER or MetaCyc_GJBC_138_MONOMER or MetaCyc_GJBC_205_MONOMER or MetaCyc_GJBC_206_MONOMER or MetaCyc_GJBC_1222_MONOMER or MetaCyc_GJBC_1319_MONOMER
   KEGG R07899

2. R07895, EC 2.3.1.16
   CoA + OPC6-3-ketoacyl-CoA <=> acetyl-CoA(4-) + OPC4-CoA  (intracellular)
   Genes: AF_RS06525 [AF1291] or MetaCyc_GJBC_18_MONOMER or MetaCyc_GJBC_138_MONOMER or MetaCyc_GJBC_205_MONOMER or MetaCyc_GJBC_206_MONOMER or MetaCyc_GJBC_1222_MONOMER or MetaCyc_GJBC_1319_MONOMER
   KEGG R07895

3. R07891, EC 2.3.1.16
   CoA + OPC8-3-ketoacyl-CoA <=> acetyl-CoA(4-) + OPC6-CoA  (intracellular)
   Genes: AF_RS06525 [AF1291] or MetaCyc_GJBC_18_MONOMER or MetaCyc_GJBC_138_MONOMER or MetaCyc_GJBC_205_MONOMER or MetaCyc_GJBC_206_MONOMER or MetaCyc_GJBC_1222_MONOMER or MetaCyc_GJBC_1319_MONOMER
   KEGG R07891

4. R07898, EC 1.1.1.211, 1.1.1.35
   H(+) + NADH(2-) + OPC4-3-ketoacyl-CoA <=> OPC4-3-hydroxyacyl-CoA + NAD(+)  (intracellular)
   Genes: MetaCyc_GJBC_17_MONOMER or MetaCyc_GJBC_293_MONOMER or MetaCyc_GJBC_445_MONOMER or MetaCyc_GJBC_1047_MONOMER or MetaCyc_GJBC_1144_MONOMER or MetaCyc_GJBC_1202_MONOMER or MetaCyc_GJBC_1231_MONOMER or MetaCyc_GJBC_2058_MONOMER or MetaCyc_GJBC_2322_MONOMER or MetaCyc_GJBC_1215_MONOMER
   KEGG R07898

5. R07897, EC 4.2.1.17, 4.2.1.74
   H2O + OPC4-trans-2-enoyl-CoA <=> OPC4-3-hydroxyacyl-CoA  (intracellular)
   Genes: MetaCyc_GJBC_446_MONOMER or MetaCyc_GJBC_701_MONOMER or MetaCyc_GJBC_985_MONOMER or MetaCyc_GJBC_1675_MONOMER or MetaCyc_GJBC_2481_MONOMER
   KEGG R07897

6. R07894, EC 1.1.1.211, 1.1.1.35
   H(+) + NADH(2-) + OPC6-3-ketoacyl-CoA <=> OPC6-3-hydroxyacyl-CoA + NAD(+)  (intracellular)
   Genes: MetaCyc_GJBC_17_MONOMER or MetaCyc_GJBC_293_MONOMER or MetaCyc_GJBC_445_MONOMER or MetaCyc_GJBC_1047_MONOMER or MetaCyc_GJBC_1144_MONOMER or MetaCyc_GJBC_1202_MONOMER or MetaCyc_GJBC_1231_MONOMER or MetaCyc_GJBC_2058_MONOMER or MetaCyc_GJBC_2322_MONOMER or MetaCyc_GJBC_1215_MONOMER
   KEGG R07894

7. R07893, EC 4.2.1.17, 4.2.1.74
   H2O + OPC6-trans-2-enoyl-CoA <=> OPC6-3-hydroxyacyl-CoA  (intracellular)
   Genes: MetaCyc_GJBC_446_MONOMER or MetaCyc_GJBC_701_MONOMER or MetaCyc_GJBC_985_MONOMER or MetaCyc_GJBC_1675_MONOMER or MetaCyc_GJBC_2481_MONOMER
   KEGG R07893

8. R07890, EC 1.1.1.211, 1.1.1.35
   H(+) + NADH(2-) + OPC8-3-ketoacyl-CoA <=> OPC8-3-hydroxyacyl-CoA + NAD(+)  (intracellular)
   Genes: MetaCyc_GJBC_17_MONOMER or MetaCyc_GJBC_293_MONOMER or MetaCyc_GJBC_445_MONOMER or MetaCyc_GJBC_1047_MONOMER or MetaCyc_GJBC_1144_MONOMER or MetaCyc_GJBC_1202_MONOMER or MetaCyc_GJBC_1231_MONOMER or MetaCyc_GJBC_2058_MONOMER or MetaCyc_GJBC_2322_MONOMER or MetaCyc_GJBC_1215_MONOMER
   KEGG R07890

9. R07889, EC 4.2.1.17, 4.2.1.74
   H2O + OPC8-trans-2-enoyl-CoA <=> OPC8-3-hydroxyacyl-CoA  (intracellular)
   Genes: MetaCyc_GJBC_446_MONOMER or MetaCyc_GJBC_701_MONOMER or MetaCyc_GJBC_985_MONOMER or MetaCyc_GJBC_1675_MONOMER or MetaCyc_GJBC_2481_MONOMER
   KEGG R07889

10. (9Z,11E,15Z)-(13S)-hydroperoxyoctadeca-9,11,15-trienoate 12,13-hydro-lyase [(9Z,15Z)-(13S)-12,13-epoxyoctadeca-9,11,15-trienoate-forming], EC 4.2.1.92
   H2O + (9Z,13S,15Z)-12,13-epoxyoctadeca-9,11,15-trienoate <=> (9Z,11E,13S,15Z)-13-hydroperoxyoctadeca-9,11,15-trienoate  (intracellular)
   Genes: MetaCyc_GJBC_526_MONOMER
   KEGG R07863